Pathway: Starch and sucrose metabolism - Chlamydia psittaci Mat116
KEGG pathway cpsa00500
Organism: Chlamydia psittaci Mat116 (Prokaryotes > Bacteria > Chlamydiota > Chlamydia)
Genes are placed on KEGG's reference pathway by orthology. The organism may not use every step.
Class: Metabolism > Carbohydrate metabolism

## Glycogen biosynthesis, glucose-1P => glycogen/starch (module M00854, complete in this genome)
(1) D-Glucose 1-phosphate => UDP-glucose. Reaction R00289. No gene is listed for this step.
(2) UDP-glucose => Amylose. Reaction R00292. No gene is listed for this step.
(3) From the substrate of step 1: D-Glucose 1-phosphate => ADP-glucose. ATP + D-Glucose 1-phosphate <=> Diphosphate + ADP-glucose (R00948, EC 2.7.7.27). Catalysed by glucose-1-phosphate adenylyltransferase: AO9_00695.
(4) ADP-glucose => Amylose. ADP-glucose + Amylose <=> ADP + Amylose (R02421, EC 2.4.1.21). Catalysed by starch synthase: glgA (AO9_04235).
(5) Amylose <=> Starch (R02110, EC 2.4.1.18). Catalysed by 1,4-alpha-glucan branching enzyme: AO9_01435.

## Further reactions
- Starch => Maltodextrin. Starch + n H2O <=> (n+1) Maltodextrin (R11261, EC 3.2.1.68). Catalysed by isoamylase: AO9_02135.
- Starch => D-Glucose 1-phosphate. Starch + Orthophosphate <=> Amylose + D-Glucose 1-phosphate (R02111, EC 2.4.1.1). Catalysed by glycogen phosphorylase: AO9_02490; 4-alpha-glucanotransferase: AO9_02395.
- D-Glucose 6-phosphate <=> D-Fructose 6-phosphate (R00771, EC 5.3.1.9). Catalysed by glucose-6-phosphate isomerase: pgi (AO9_03775).
- Maltose => D-Glucose + Amylose. Amylose + n D-Glucose <=> n Maltose (R05196, EC 2.4.1.25). Catalysed by 4-alpha-glucanotransferase: AO9_02395.

## Modules complete in this genome
- Glycogen biosynthesis, glucose-1P => glycogen/starch (M00854)
